AGORA2 Salmonella enterica subsp enterica serovar Newport str CVM 22425: Starch and sucrose metabolism
Organism: Salmonella enterica subsp enterica serovar Newport str CVM 22425
24 reactions and 27 genes.

1. Amylomaltase (maltotriose), EC 2.4.1.25
   Maltose + maltotriose -> D-glucose + Maltotetraose  (cytosol)
   Genes: SEEN425_RS17925

2. beta-glucosidase (methyl-alpha-D-glucoside), EC 3.2.1.21
   Water + alpha-Methyl-D-glucoside <-> D-glucose + methanol  (cytosol)
   Genes: SEEN425_RS19250

3. beta-glucosidase, EC 3.2.1.21
   Water + beta-Methylglucoside <-> D-glucose + methanol  (cytosol)
   Genes: SEEN425_RS19250

4. Sucrose:sucrose 1F-beta-D-fructosyltransferase
   2 Sucrose <-> 1F-beta-D-Fructosylsucrose + D-glucose  (cytosol)
   Genes: SEEN425_RS04290 or WP_000191406.1

5. Amylomaltase (maltotetraose), EC 2.4.1.25
   Maltose + Maltotetraose -> D-glucose + maltopentaose  (cytosol)
   Genes: SEEN425_RS17925

6. Amylomaltase (maltopentaose), EC 2.4.1.25
   Maltose + maltopentaose -> D-glucose + Maltohexaose  (cytosol)
   Genes: SEEN425_RS17925

7. Amylomaltase (maltohexaose), EC 2.4.1.25
   Maltose + Maltohexaose -> D-glucose + maltoheptaose  (cytosol)
   Genes: SEEN425_RS17925

8. Maltodextrin phosphorylase (maltoheptaose), EC 2.4.1.1
   maltoheptaose + hydrogenphosphate <-> D-Glucose 1-phosphate + Maltohexaose  (cytosol)
   Genes: SEEN425_RS17930 or WP_000082242.1

9. 3 phospho D glyceroyl phosphate alpha D glucose 1 phosphate 6 phosphotransferase
   3-Phospho-D-glyceroyl phosphate + D-Glucose 1-phosphate <-> 3-Phospho-D-glycerate + Alpha-D-Glucose 1,6-bisphosphate  (cytosol)
   Genes: SEEN425_RS20905

10. Glucose-1-phosphate cytidylyltransferase (EC 2.7.7.33)
   CTP + D-Glucose 1-phosphate + proton <-> CDPglucose + Diphosphate  (cytosol)
   Genes: SEEN425_RS10600 or WP_000648783.1

11. Maltodextrin phosphorylase (maltopentaose), EC 2.4.1.1
   maltopentaose + hydrogenphosphate <-> D-Glucose 1-phosphate + Maltotetraose  (cytosol)
   Genes: SEEN425_RS17930 or WP_000082242.1

12. Maltodextrin phosphorylase (maltohexaose), EC 2.4.1.1
   Maltohexaose + hydrogenphosphate <-> D-Glucose 1-phosphate + maltopentaose  (cytosol)
   Genes: SEEN425_RS17930 or WP_000082242.1

13. 1,4-beta-D-Glucan glucohydrolase, EC 3.2.1.21
   cellobiose + Water -> 2 D-glucose  (cytosol)
   Genes: SEEN425_RS19250

14. beta-glucoside kinase, cellobiose kinase
   ATP + cellobiose -> 6-Phospho-beta-D-glucosyl-(1,4)-D-glucose + ADP + proton  (cytosol)
   Genes: SEEN425_RS05720 or WP_001257323.1

15. glycogen synthase (ADPGlc), EC 2.4.1.21
   ADP alpha-D-glucoside(2-) -> ADP + Glycogen + proton  (cytosol)
   Genes: SEEN425_RS18000

16. glycogen phosphorylase
   Glycogen + hydrogenphosphate -> D-Glucose 1-phosphate  (cytosol)
   Genes: (SEEN425_RS17930 or WP_000082242.1) or (WP_000993424.1 or SEEN425_RS17995)

17. Alpha-Glucosidase, EC 3.2.1.20
   Water + Maltose -> 2 D-glucose  (cytosol)
   Genes: WP_000107283.1 or (WP_000930707.1 or SEEN425_RS00985)

18. maltose-6-phosphate hydrolase, EC 3.2.1.122
   Water + Maltose 6-phosphate -> D-Glucose 6-phosphate + D-glucose  (cytosol)

19. alpha,alpha-trehalose-phosphate synthase (UDP-forming), EC 2.4.1.15
   D-Glucose 6-phosphate + UDPglucose -> proton + alpha,alpha-Trehalose 6-phosphate + UDP  (cytosol)
   Genes: SEEN425_RS09675

20. trehalose-6-phosphate hydrolase, EC 3.2.1.93
   Water + alpha,alpha-Trehalose 6-phosphate -> D-Glucose 6-phosphate + D-glucose  (cytosol)
   Genes: SEEN425_RS22915

21. trehalose-phosphatase, EC 3.1.3.12
   Water + alpha,alpha-Trehalose 6-phosphate -> hydrogenphosphate + Trehalose  (cytosol)
   Genes: SEEN425_RS09680

22. Alpha, Alpha-Trehalase, EC 3.2.1.28
   Water + Trehalose -> 2 D-glucose  (cytosol)
   Genes: (SEEN425_RS08910 or WP_000612815.1 or WP_000934257.1) or SEEN425_RS18350

23. maltose O-acetyltransferase, EC 2.3.1.79
   Acetyl-CoA + Maltose <-> Acetyl-maltose + Coenzyme A  (cytosol)
   Genes: SEEN425_RS01360 or WP_001278792.1

24. UDPglucose Pyrophosphohydrolase, EC 3.6.1.45, 3.6.1.8, 3.6.1.9
   Water + UDPglucose -> D-Glucose 1-phosphate + 2 proton + UMP  (cytosol)
   Genes: SEEN425_RS01485

Genes: SEEN425_RS17925, SEEN425_RS19250, SEEN425_RS05720, WP_001257323.1, SEEN425_RS20905, SEEN425_RS10600, WP_000648783.1, SEEN425_RS17930, WP_000082242.1, WP_000993424.1, SEEN425_RS17995, SEEN425_RS18000, WP_000107283.1, WP_000930707.1, SEEN425_RS00985, SEEN425_RS01360, WP_001278792.1, SEEN425_RS04290, WP_000191406.1, SEEN425_RS22915, SEEN425_RS09680, SEEN425_RS09675, SEEN425_RS08910, WP_000612815.1, WP_000934257.1, SEEN425_RS18350, SEEN425_RS01485